108.0 (lanl/friendlyNets): Pentose and glucuronate interconversions
Organism: Spirosoma linguale
19 reactions and 25 genes.
The model file names no subsystems; reactions are grouped by the subsystem or pathway that their identifiers have in BiGG, VMH, KEGG or MetaCyc, so a group may be only a fragment of its pathway.

1. ATP:D-ribulose 5-phosphotransferase, EC 2.7.1.16, 2.7.1.47
   D-Ribulose + ATP → ADP + H+ + D-Ribulose5-phosphate  (cytosol)
   Genes: ADB37289.1

2. 5-Dehydro-4-deoxy-D-glucuronate ketol-isomerase, EC 5.3.1.17
   5-Dehydro-4-deoxy-D-glucuronate ⇌ 2,5-Diketo-3-deoxy-D-gluconate  (cytosol)
   Genes: ADB39411.1

3. 2-Dehydro-3-deoxy-D-gluconate:NAD+ 5-oxidoreductase, EC 1.1.1.125, 1.1.1.127
   NAD + 2-keto-3-deoxygluconate ⇌ NADH + H+ + 2,5-Diketo-3-deoxy-D-gluconate  (cytosol)
   Genes: ADB39412.1

4. D-xylose aldose-ketose-isomerase, EC 5.3.1.5
   Xylose ⇌ D-Lyxulose  (cytosol)
   Genes: ADB36413.1 or ADB40365.1

5. ATP:D-xylulose 5-phosphotransferase, EC 2.7.1.17
   D-Lyxulose + ATP → D-Xylulose5-phosphate + ADP + H+  (cytosol)
   Genes: ADB40231.1

6. L-ribulose-5-phosphate 4-epimerase, EC 5.1.3.4
   L-ribulose-5-phosphate ⇌ D-Xylulose5-phosphate  (cytosol)
   Genes: ADB37286.1

7. UTP:alpha-D-glucose-1-phosphate uridylyltransferase, EC 2.7.7.9
   UTP + Glucose-1-phosphate → PPi + UDP-glucose  (cytosol)
   Genes: ADB40168.1 or ADB38614.1

8. UDP-glucose:NAD+ 6-oxidoreductase, EC 1.1.1.22
   UDP-glucose + H2O + 2 NAD ⇌ UDPglucuronate + 2 NADH + 3 H+  (cytosol)
   Genes: ADB40064.1 or ADB39533.1

9. D-Galacturonate aldose-ketose-isomerase, EC 5.3.1.12
   D-Galacturonate ⇌ D-Tagaturonate  (cytosol)
   Genes: ADB37111.1 or ADB40764.1

10. D-Altronate:NAD+ 3-oxidoreductase, EC 1.1.1.58
   D-Altronate + NAD ⇌ NADH + H+ + D-Tagaturonate  (cytosol)
   Genes: ADB37297.1 or ADB37107.1

11. D-Galacturonate aldose-ketose-isomerase, EC 5.3.1.12
   galacturonate ⇌ D-Tagaturonate  (cytosol)
   Genes: ADB37111.1 or ADB40764.1

12. 2,5-dioxopentanoate:NADP+ 5-oxidoreductase, EC 1.2.1.26, 1.2.1.3
   H2O + NADP + 2,5-Dioxopentanoate → NADPH + 2-Oxoglutarate + 2 H+  (cytosol)
   Genes: ADB37059.1

13. D-altronate hydro-lyase (2-dehydro-3-deoxy-D-gluconate-forming), EC 4.2.1.7
   D-Altronate → H2O + 2-keto-3-deoxygluconate  (cytosol)
   Genes: ADB36480.1 or ADB40763.1

14. L-Arabitol:NADP+ 1-oxidoreductase, EC 1.1.1.21
   L-Lyxitol + NADP ⇌ NADPH + H+ + L-Arabinose  (cytosol)
   Genes: ADB42207.1

15. L-Arabinose aldose-ketose-isomerase, EC 5.3.1.4
   L-Arabinose ⇌ L-Ribulose  (cytosol)
   Genes: ADB37288.1

16. ATP:L-ribulose 5-phosphotransferase, EC 2.7.1.16
   ATP + L-Ribulose → ADP + H+ + L-ribulose-5-phosphate  (cytosol)
   Genes: ADB37289.1

17. D-mannonate hydro-lyase, EC 4.2.1.8
   D-Mannonate → H2O + 2-keto-3-deoxygluconate  (cytosol)
   Genes: ADB39885.1 or ADB37110.1 or ADB37120.1 or ADB42155.1

18. L-lyxose aldose-ketose-isomerase, EC 5.3.1.-
   L-Lyxulose ⇌ L-Lyxose  (cytosol)
   Genes: ADB37849.1

19. D-glucuronate aldose-ketose-isomerase, EC 5.3.1.12
   Glucuronate ⇌ D-Fructuronate  (cytosol)
   Genes: ADB37111.1 or ADB40764.1